Glyoxylate Metabolism in an organism or community that the file does not name
Subsystem of SRR9205748.asm1 (Gibbons-Lab/2021_microbiome_course_data), a genome-scale metabolic model of an organism or community that the file does not name. It holds 5 reactions and 3 genes.
The model file names no subsystems; reactions are grouped by the subsystem or pathway that their identifiers have in BiGG, VMH, KEGG or MetaCyc, so a group may be only a fragment of its pathway.

- Dehydroglycine + H2O + H+ → Glyoxylate + Ammonium in the cytosol. Dehydroglycine Hydratase, spontaneous (no gene).
- 2 Glyoxylate + H+ → 2-Hydroxy-3-oxopropanoate + CO2 in the cytosol. Glyoxalate carboligase (EC 4.1.1.47), encoded by k141_40_13. Rhea 10136, 10137; KEGG R00013; MetaNetX MNXR100303.
- Glyoxylate + H+ + NADH → Glycolate + NAD+ in the cytosol. Glycolate dehydrogenase (NAD) (EC 1.1.1.26, 1.1.1.29, 1.1.1.79), encoded by k141_81_37. Rhea 18229, 18230; KEGG R00717; MetaNetX MNXR100331.
- Glyoxylate + H+ + NADPH → Glycolate + NADP+ in the cytosol. Glycolate dehydrogenase (NADP) (EC 1.1.1.79), encoded by k141_81_37. Rhea 10992, 10993; KEGG R00465; MetaNetX MNXR100332.
- ATP + (R)-Glycerate → 3-Phospho-D-glycerate + ADP + H+ in the cytosol. Glycerate kinase (EC 2.7.1.31), encoded by k141_2_282. Rhea 23516, 23517; KEGG R01514; MetaNetX MNXR100328.

Genes: k141_40_13, k141_2_282, k141_81_37